One subsystem of ecModel_batch (SysBioChalmers/EnzymeConstrained_humanModels), a genome-scale metabolic model of Homo sapiens: 149 reactions and 24 genes.

1. uptake of acetaminophen by the hepatocytes
   ATP [cytosol] + H2O [cytosol] + acetaminophen/paracetamol [extracellular] => ADP [cytosol] + H+ [cytosol] + Pi [cytosol] + acetaminophen/paracetamol [cytosol]
   Genes: ABCC3

2. ACMPitr
   acetaminophen/paracetamol [cytosol] => acetaminophen/paracetamol [endoplasmic reticulum]

3. ACMPitr (reversible)
   acetaminophen/paracetamol [endoplasmic reticulum] => acetaminophen/paracetamol [cytosol]

4. sulphation of acetaminophen in hepatocytes (No1)
   PAPS [cytosol] + acetaminophen/paracetamol [cytosol] + 0.0022401 prot_P50225 [extracellular] => H+ [cytosol] + PAP [cytosol] + sulphate-conjugate-acetaminophen [cytosol]
   Genes: SULT1A1

5. efflux of acetaminophen-sulphate into hepatic vein
   ATP [cytosol] + H2O [cytosol] + sulphate-conjugate-acetaminophen [cytosol] => ADP [cytosol] + H+ [cytosol] + Pi [cytosol] + sulphate-conjugate-acetaminophen [extracellular]
   Genes: ABCC3 or ABCC4

6. oxidation of acetaminophen to 3-OH-acetaminophen in hepatocytes (No1)
   H+ [endoplasmic reticulum] + NADPH [endoplasmic reticulum] + O2 [endoplasmic reticulum] + acetaminophen/paracetamol [endoplasmic reticulum] + 1.177e-05 prot_P05181 [extracellular] => H2O [endoplasmic reticulum] + NADP+ [endoplasmic reticulum] + 3-hydroxy-acetaminophen [endoplasmic reticulum]
   Genes: CYP2E1

7. conversion of 2-hydroxy-atorvastatin-acid to its lactone form in hepatocytes
   ATP + 2-hydroxy-atorvastatin-acid / ortho-hydroxy-atorvastatin acid => AMP + PPi + 2-hydroxy-atorvastatin-lactone / ortho-hydroxy-atorvastatin lactone  (cytosol)

8. conversion of 2-hydroxy-atorvastatin-lactone to its acid form in hepatocytes (No1)
   H2O [cytosol] + 2-hydroxy-atorvastatin-lactone / ortho-hydroxy-atorvastatin lactone [cytosol] + 2.2011e-08 prot_Q15166 [extracellular] => H+ [cytosol] + 2-hydroxy-atorvastatin-acid / ortho-hydroxy-atorvastatin acid [cytosol]
   Genes: PON3

9. efflux of 3-S-hydroxy-pravastatin-tetranor into bile
   ATP [cytosol] + H2O [cytosol] + 3'-S-hydroxy-pravastatin-tetranor [cytosol] => ADP [cytosol] + H+ [cytosol] + Pi [cytosol] + 3'-S-hydroxy-pravastatin-tetranor [extracellular]
   Genes: ABCG2

10. exit of 3-S-hydroxy-pravastatin-tetranor into hepatic vein (reversible)
   3'-S-hydroxy-pravastatin-tetranor [extracellular] => 3'-S-hydroxy-pravastatin-tetranor [cytosol]

11. exit of 3-S-hydroxy-pravastatin-tetranor into hepatic vein
   3'-S-hydroxy-pravastatin-tetranor [cytosol] => 3'-S-hydroxy-pravastatin-tetranor [extracellular]

12. efflux of 3-S-hydroxy-pravastatin into bile
   ATP [cytosol] + H2O [cytosol] + 3'-S-hydroxy-pravastatin [cytosol] => ADP [cytosol] + H+ [cytosol] + Pi [cytosol] + 3'-S-hydroxy-pravastatin [extracellular]
   Genes: ABCG2

13. 3-hydroxy pravastatin exit into portal blood (reversible)
   3'-S-hydroxy-pravastatin [extracellular] => 3'-S-hydroxy-pravastatin [cytosol]

14. 3-hydroxy pravastatin exit into portal blood
   3'-S-hydroxy-pravastatin [cytosol] => 3'-S-hydroxy-pravastatin [extracellular]

15. 3HPVSCOAhc
   ATP + CoA + 3'-S-hydroxy-pravastatin => AMP + PPi + 3'-S-hydroxy-pravastatin-CoA  (cytosol)

16. 3HPVSCOAitx
   3'-S-hydroxy-pravastatin-CoA [cytosol] => 3'-S-hydroxy-pravastatin-CoA [peroxisome]

17. 3HPVSCOAitx (reversible)
   3'-S-hydroxy-pravastatin-CoA [peroxisome] => 3'-S-hydroxy-pravastatin-CoA [cytosol]

18. 3HPVSCOAitm (reversible)
   3'-S-hydroxy-pravastatin-CoA [cytosol] => 3'-S-hydroxy-pravastatin-CoA [mitochondria]

19. 3HPVSCOAitm
   3'-S-hydroxy-pravastatin-CoA [mitochondria] => 3'-S-hydroxy-pravastatin-CoA [cytosol]

20. beta oxidation of 3-S-hydroxy-pravastatin-CoA to tatranor-CoA derivative in hepatocytes, mitochondria (arm)
   2 CoA + 2 FAD + 2 H2O + 2 NAD+ + 3'-S-hydroxy-pravastatin-CoA => pmet_3HPVSTETCOAhcm  (mitochondria)
   Genes: ACADVL or HADHA or HADHB

21. beta oxidation of 3-S-hydroxy-pravastatin-CoA to tatranor-CoA derivative in hepatocytes, mitochondria (No1)
   6.825e-06 prot_P49748 [extracellular] + pmet_3HPVSTETCOAhcm [mitochondria] => 2 acetyl-CoA [mitochondria] + 2 FADH2 [mitochondria] + 2 H+ [mitochondria] + 2 NADH [mitochondria] + O2 [mitochondria] + 3'-S-hydroxy-pravastatin-tetranor-CoA [mitochondria]
   Genes: ACADVL

22. beta oxidation of 3-S-hydroxy-pravastatin-CoA to tatranor-CoA derivative in hepatocytes, mitochondria (No2)
   2.3837e-06 prot_P40939 [extracellular] + pmet_3HPVSTETCOAhcm [mitochondria] => 2 acetyl-CoA [mitochondria] + 2 FADH2 [mitochondria] + 2 H+ [mitochondria] + 2 NADH [mitochondria] + O2 [mitochondria] + 3'-S-hydroxy-pravastatin-tetranor-CoA [mitochondria]
   Genes: HADHA

23. beta oxidation of 3-S-hydroxy-pravastatin-CoA to tatranor-CoA derivative in hepatocytes, mitochondria (No3)
   1.8769e-05 prot_P55084 [extracellular] + pmet_3HPVSTETCOAhcm [mitochondria] => 2 acetyl-CoA [mitochondria] + 2 FADH2 [mitochondria] + 2 H+ [mitochondria] + 2 NADH [mitochondria] + O2 [mitochondria] + 3'-S-hydroxy-pravastatin-tetranor-CoA [mitochondria]
   Genes: HADHB

24. beta oxidation of 3-S-hydroxy-pravastatin-CoA to tetranor-CoA in hepatocytes, peroxisomes (arm)
   2 CoA + 2 H2O + 2 NAD+ + O2 + 3'-S-hydroxy-pravastatin-CoA => pmet_3HPVSTETCOAhcx  (peroxisome)
   Genes: ACAA1 or EHHADH or HSD17B4 or ACOX1

25. beta oxidation of 3-S-hydroxy-pravastatin-CoA to tetranor-CoA in hepatocytes, peroxisomes (No1)
   1.8769e-05 prot_P09110 [extracellular] + pmet_3HPVSTETCOAhcx [peroxisome] => 2 acetyl-CoA [peroxisome] + 2 H+ [peroxisome] + 2 H2O2 [peroxisome] + 2 NADH [peroxisome] + 3'-S-hydroxy-pravastatin-tetranor-CoA [peroxisome]
   Genes: ACAA1

26. beta oxidation of 3-S-hydroxy-pravastatin-CoA to tetranor-CoA in hepatocytes, peroxisomes (No2)
   3.0575e-07 prot_Q08426 [extracellular] + pmet_3HPVSTETCOAhcx [peroxisome] => 2 acetyl-CoA [peroxisome] + 2 H+ [peroxisome] + 2 H2O2 [peroxisome] + 2 NADH [peroxisome] + 3'-S-hydroxy-pravastatin-tetranor-CoA [peroxisome]
   Genes: EHHADH

27. beta oxidation of 3-S-hydroxy-pravastatin-CoA to tetranor-CoA in hepatocytes, peroxisomes (No3)
   1.4172e-06 prot_P51659 [extracellular] + pmet_3HPVSTETCOAhcx [peroxisome] => 2 acetyl-CoA [peroxisome] + 2 H+ [peroxisome] + 2 H2O2 [peroxisome] + 2 NADH [peroxisome] + 3'-S-hydroxy-pravastatin-tetranor-CoA [peroxisome]
   Genes: HSD17B4

28. beta oxidation of 3-S-hydroxy-pravastatin-CoA to tetranor-CoA in hepatocytes, peroxisomes (No4)
   12.8601 prot_Q15067 [extracellular] + pmet_3HPVSTETCOAhcx [peroxisome] => 2 acetyl-CoA [peroxisome] + 2 H+ [peroxisome] + 2 H2O2 [peroxisome] + 2 NADH [peroxisome] + 3'-S-hydroxy-pravastatin-tetranor-CoA [peroxisome]
   Genes: ACOX1

29. efflux of 3-alpha-iso-pravastatin into bile
   ATP [cytosol] + H2O [cytosol] + 3-alpha-iso-pravastatin [cytosol] => ADP [cytosol] + H+ [cytosol] + Pi [cytosol] + 3-alpha-iso-pravastatin [extracellular]
   Genes: ABCG2

30. 3-alpha-iso-pravastatin exit into portal blood (reversible)
   3-alpha-iso-pravastatin [extracellular] => 3-alpha-iso-pravastatin [cytosol]

31. 3-alpha-iso-pravastatin exit into portal blood
   3-alpha-iso-pravastatin [cytosol] => 3-alpha-iso-pravastatin [extracellular]

32. conversion of 4-hydroxy-atorvastatin-lactone to its acid form in hepatocytes
   ATP + 4-hydroxy-atorvastatin-acid / para-hydroxy-atorvastatin acid => AMP + PPi + 4-hydroxy-atorvastatin-lactone / para-hydroxy-atorvastatin lactone  (cytosol)

33. conversion of 4-hydroxy-atorvastatin-lactone to its acid form in hepatocytes (No1)
   H2O [cytosol] + 4-hydroxy-atorvastatin-lactone / para-hydroxy-atorvastatin lactone [cytosol] + 2.2011e-08 prot_Q15166 [extracellular] => H+ [cytosol] + 4-hydroxy-atorvastatin-acid / para-hydroxy-atorvastatin acid [cytosol]
   Genes: PON3

34. efflux of 3-keto-5,6,-dihydroxy-pravastatin into bile
   ATP [cytosol] + H2O [cytosol] + 3-keto-5,6,-dihydroxy-pravastatin [cytosol] => ADP [cytosol] + H+ [cytosol] + Pi [cytosol] + 3-keto-5,6,-dihydroxy-pravastatin [extracellular]
   Genes: ABCG2

35. exit of 3-keto-5,6,-dihydroxy-pravastatin into hepatic vein (reversible)
   3-keto-5,6,-dihydroxy-pravastatin [extracellular] => 3-keto-5,6,-dihydroxy-pravastatin [cytosol]

36. exit of 3-keto-5,6,-dihydroxy-pravastatin into hepatic vein
   3-keto-5,6,-dihydroxy-pravastatin [cytosol] => 3-keto-5,6,-dihydroxy-pravastatin [extracellular]

37. efflux of 5,6-epoxy-3-alpha-iso-pravastatin into bile
   ATP [cytosol] + H2O [cytosol] + 5,6-epoxy-3-alpha-iso-pravastatin [cytosol] => ADP [cytosol] + H+ [cytosol] + Pi [cytosol] + 5,6-epoxy-3-alpha-iso-pravastatin [extracellular]
   Genes: ABCG2

38. exit of 5,6-epoxy-3-alpha-iso-pravastatin into hepatic vein (reversible)
   5,6-epoxy-3-alpha-iso-pravastatin [extracellular] => 5,6-epoxy-3-alpha-iso-pravastatin [cytosol]

39. exit of 5,6-epoxy-3-alpha-iso-pravastatin into hepatic vein
   5,6-epoxy-3-alpha-iso-pravastatin [cytosol] => 5,6-epoxy-3-alpha-iso-pravastatin [extracellular]

40. efflux of 6-epipravastatin into bile
   ATP [cytosol] + H2O [cytosol] + 6-epipravastatin [cytosol] => ADP [cytosol] + H+ [cytosol] + Pi [cytosol] + 6-epipravastatin [extracellular]
   Genes: ABCG2

41. 6-epi-pravastatin exit into portal blood (reversible)
   6-epipravastatin [extracellular] => 6-epipravastatin [cytosol]

42. 6-epi-pravastatin exit into portal blood
   6-epipravastatin [cytosol] => 6-epipravastatin [extracellular]

43. uptake of 6-beta-hydroxy-lovastatin by hepatocytes
   6'-beta-hydroxy-lovastatin lactone form [extracellular] => 6'-beta-hydroxy-lovastatin lactone form [cytosol]

44. uptake of 6-beta-hydroxy-lovastatin by hepatocytes (reversible)
   6'-beta-hydroxy-lovastatin lactone form [cytosol] => 6'-beta-hydroxy-lovastatin lactone form [extracellular]

45. conversion of lactone form of 6-beta-hydroxy-lovastatin to acid form (No1)
   H2O [cytosol] + 6'-beta-hydroxy-lovastatin lactone form [cytosol] + 2.2011e-08 prot_Q15166 [extracellular] => H+ [cytosol] + 6'-beta-hydroxy-lovastatin-acid form [cytosol]
   Genes: PON3

46. uptake of 6-exomethylene-lovastatin by hepatocytes
   6'-exomethylene-lovastatin lactone form [extracellular] => 6'-exomethylene-lovastatin lactone form [cytosol]

47. uptake of 6-exomethylene-lovastatin by hepatocytes (reversible)
   6'-exomethylene-lovastatin lactone form [cytosol] => 6'-exomethylene-lovastatin lactone form [extracellular]

48. conversion of lactone form of 6-exomethylene-lovastatin to acid form (No1)
   H2O [cytosol] + 6'-exomethylene-lovastatin lactone form [cytosol] + 2.2011e-08 prot_Q15166 [extracellular] => H+ [cytosol] + 6'-exomethylene-lovastatin-acid form [cytosol]
   Genes: PON3

49. efflux of 7-hydroxy-3-alpha-iso-pravastatin into bile
   ATP [cytosol] + H2O [cytosol] + 7-hydroxy-3-alpha-iso-pravastatin [cytosol] => ADP [cytosol] + H+ [cytosol] + Pi [cytosol] + 7-hydroxy-3-alpha-iso-pravastatin [extracellular]
   Genes: ABCG2

50. exit of 7-hydroxy-3-alpha-iso-pravastatin into hepatic vein (reversible)
   7-hydroxy-3-alpha-iso-pravastatin [extracellular] => 7-hydroxy-3-alpha-iso-pravastatin [cytosol]

51. exit of 7-hydroxy-3-alpha-iso-pravastatin into hepatic vein
   7-hydroxy-3-alpha-iso-pravastatin [cytosol] => 7-hydroxy-3-alpha-iso-pravastatin [extracellular]

52. efflux of acetaminophen-glutathione-conjugate from enterocytes into portal blood
   ATP [cytosol] + H2O [cytosol] + acetaminophen-glutathione-conjugate [cytosol] => ADP [cytosol] + H+ [cytosol] + Pi [cytosol] + acetaminophen-glutathione-conjugate [extracellular]
   Genes: ABCC3

53. uptake of acetaminophen-glutathione-conjugate by the hepatocytes
   ATP [cytosol] + H2O [cytosol] + acetaminophen-glutathione-conjugate [extracellular] => ADP [cytosol] + H+ [cytosol] + Pi [cytosol] + acetaminophen-glutathione-conjugate [cytosol]
   Genes: ABCC3

54. efflux of acetaminophen-glucuronide-conjugate from enterocytes into portal blood
   ATP [cytosol] + H2O [cytosol] + Acetaminophen glucuronide [cytosol] => ADP [cytosol] + H+ [cytosol] + Pi [cytosol] + Acetaminophen glucuronide [extracellular]
   Genes: ABCC3

55. uptake of acetaminophen-glucuronide-conjugate by the hepatocytes
   ATP [cytosol] + H2O [cytosol] + Acetaminophen glucuronide [extracellular] => ADP [cytosol] + H+ [cytosol] + Pi [cytosol] + Acetaminophen glucuronide [cytosol]
   Genes: ABCC3

56. uptake of allopurinol by the hepatocytes
   allopurinol [extracellular] => allopurinol [cytosol]
   Genes: SLC22A7

57. uptake of allopurinol by the hepatocytes (reversible)
   allopurinol [cytosol] => allopurinol [extracellular]
   Genes: SLC22A7

58. oxidation of allopurinol to oxypurinol in hepatocytes (No1)
   H2O [cytosol] + O2 [cytosol] + allopurinol [cytosol] + 9.2593e-06 prot_Q06278 [extracellular] => H2O2 [cytosol] + oxypurinol [cytosol]
   Genes: AOX1

59. lactonization of atorvastatin in hepatocytes
   ATP + atorvastatin-acid => AMP + PPi + atorvastatin-lactone  (cytosol)

60. conversion of lactone to acid form of atorvastatin in hepatocytes (No1)
   H2O [cytosol] + atorvastatin-lactone [cytosol] + 2.2011e-08 prot_Q15166 [extracellular] => H+ [cytosol] + atorvastatin-acid [cytosol]
   Genes: PON3

61. exit of cerivastatin-M1 into hepatic vein
   cerivastatin-M1 [cytosol] => cerivastatin-M1 [extracellular]

62. exit of cerivastatin-M1 into hepatic vein (reversible)
   cerivastatin-M1 [extracellular] => cerivastatin-M1 [cytosol]

63. efflux of cerivastatin-M1 into bile
   ATP [cytosol] + H2O [cytosol] + cerivastatin-M1 [cytosol] => ADP [cytosol] + H+ [cytosol] + Pi [cytosol] + cerivastatin-M1 [extracellular]
   Genes: ABCG2

64. efflux of cerivastatin by P-gp or BCRP from the enterocytes into lumen, EC 3.6.3.44
   ATP [cytosol] + H2O [cytosol] + cerivastatin [cytosol] => ADP [cytosol] + H+ [cytosol] + Pi [cytosol] + cerivastatin [extracellular]
   Genes: ABCG2

65. cerivastatin uptake by enterocytes
   cerivastatin [extracellular] => cerivastatin [cytosol]

66. cerivastatin uptake by enterocytes (reversible)
   cerivastatin [cytosol] => cerivastatin [extracellular]

67. efflux of cerivastatin-M23 into bile
   ATP [cytosol] + H2O [cytosol] + cerivastatin-M23 [cytosol] => ADP [cytosol] + H+ [cytosol] + Pi [cytosol] + cerivastatin-M23 [extracellular]
   Genes: ABCG2

68. exit of cerivastatin-M23 into hepatic vein (reversible)
   cerivastatin-M23 [extracellular] => cerivastatin-M23 [cytosol]

69. exit of cerivastatin-M23 into hepatic vein
   cerivastatin-M23 [cytosol] => cerivastatin-M23 [extracellular]

70. efflux of cerivastatin-M24 into bile
   ATP [cytosol] + H2O [cytosol] + cerivastatin-M24 [cytosol] => ADP [cytosol] + H+ [cytosol] + Pi [cytosol] + cerivastatin-M24 [extracellular]
   Genes: ABCG2

71. exit of cerivastatin-M24 into hepatic vein (reversible)
   cerivastatin-M24 [extracellular] => cerivastatin-M24 [cytosol]

72. exit of cerivastatin-M24 into hepatic vein
   cerivastatin-M24 [cytosol] => cerivastatin-M24 [extracellular]

73. efflux of desacyl dehydro-pravastatin into bile
   ATP [cytosol] + H2O [cytosol] + desacyl dehydro-pravastatin [cytosol] => ADP [cytosol] + H+ [cytosol] + Pi [cytosol] + desacyl dehydro-pravastatin [extracellular]
   Genes: ABCG2

74. exit of desacyl dehydro-pravastatin into hepatic vein (reversible)
   desacyl dehydro-pravastatin [extracellular] => desacyl dehydro-pravastatin [cytosol]

75. exit of desacyl dehydro-pravastatin into hepatic vein
   desacyl dehydro-pravastatin [cytosol] => desacyl dehydro-pravastatin [extracellular]

76. efflux of fluvastatin from enterocytes into portal blood
   fluvastatin [cytosol] => fluvastatin [extracellular]

77. efflux of fluvastatin from enterocytes into portal blood (reversible)
   fluvastatin [extracellular] => fluvastatin [cytosol]

78. FVSitx
   fluvastatin [cytosol] => fluvastatin [peroxisome]

79. FVSitx (reversible)
   fluvastatin [peroxisome] => fluvastatin [cytosol]

80. FVSCOAhc
   ATP + CoA + fluvastatin => AMP + PPi + fluvastatin-CoA form  (cytosol)

81. FVSCOAitx
   fluvastatin-CoA form [cytosol] => fluvastatin-CoA form [peroxisome]

82. FVSCOAitx (reversible)
   fluvastatin-CoA form [peroxisome] => fluvastatin-CoA form [cytosol]

83. beta oxidation (4 cycles) & CYP oxidation of fluvastatin-CoA to des-isoproylpropionic-acid-fluvastatin-CoA in hepatocytes (arm)
   4 CoA + 4 NAD+ + NADPH + 2 O2 + fluvastatin-CoA form => pmet_PROFVSCOAhc  (peroxisome)
   Genes: ACAA1 or EHHADH or HSD17B4 or ACOX1

84. beta oxidation (4 cycles) & CYP oxidation of fluvastatin-CoA to des-isoproylpropionic-acid-fluvastatin-CoA in hepatocytes (No1)
   1.8769e-05 prot_P09110 [extracellular] + pmet_PROFVSCOAhc [peroxisome] => 4 acetyl-CoA [peroxisome] + 4 H+ [peroxisome] + 2 H2O [peroxisome] + 2 H2O2 [peroxisome] + 4 NADH [peroxisome] + NADP+ [peroxisome] + des-isoproylpropionic-acid-fluvastatin-CoA [peroxisome]
   Genes: ACAA1

85. beta oxidation (4 cycles) & CYP oxidation of fluvastatin-CoA to des-isoproylpropionic-acid-fluvastatin-CoA in hepatocytes (No2)
   6.1151e-07 prot_Q08426 [extracellular] + pmet_PROFVSCOAhc [peroxisome] => 4 acetyl-CoA [peroxisome] + 4 H+ [peroxisome] + 2 H2O [peroxisome] + 2 H2O2 [peroxisome] + 4 NADH [peroxisome] + NADP+ [peroxisome] + des-isoproylpropionic-acid-fluvastatin-CoA [peroxisome]
   Genes: EHHADH

86. beta oxidation (4 cycles) & CYP oxidation of fluvastatin-CoA to des-isoproylpropionic-acid-fluvastatin-CoA in hepatocytes (No3)
   1.4172e-06 prot_P51659 [extracellular] + pmet_PROFVSCOAhc [peroxisome] => 4 acetyl-CoA [peroxisome] + 4 H+ [peroxisome] + 2 H2O [peroxisome] + 2 H2O2 [peroxisome] + 4 NADH [peroxisome] + NADP+ [peroxisome] + des-isoproylpropionic-acid-fluvastatin-CoA [peroxisome]
   Genes: HSD17B4

87. beta oxidation (4 cycles) & CYP oxidation of fluvastatin-CoA to des-isoproylpropionic-acid-fluvastatin-CoA in hepatocytes (No4)
   12.8601 prot_Q15067 [extracellular] + pmet_PROFVSCOAhc [peroxisome] => 4 acetyl-CoA [peroxisome] + 4 H+ [peroxisome] + 2 H2O [peroxisome] + 2 H2O2 [peroxisome] + 4 NADH [peroxisome] + NADP+ [peroxisome] + des-isoproylpropionic-acid-fluvastatin-CoA [peroxisome]
   Genes: ACOX1

88. formation of deoxy-fluvastatin-dinor (arm)
   CoA + H2O + NAD+ + fluvastatin => pmet_DEOXFVShc  (peroxisome)
   Genes: ACAA1 or EHHADH or HSD17B4 or ACOX1

89. formation of deoxy-fluvastatin-dinor (No1)
   1.8769e-05 prot_P09110 [extracellular] + pmet_DEOXFVShc [peroxisome] => acetyl-CoA [peroxisome] + H+ [peroxisome] + H2O2 [peroxisome] + NADH [peroxisome] + deoxy-fluvastatin-dinor [peroxisome]
   Genes: ACAA1

90. formation of deoxy-fluvastatin-dinor (No2)
   1.5288e-07 prot_Q08426 [extracellular] + pmet_DEOXFVShc [peroxisome] => acetyl-CoA [peroxisome] + H+ [peroxisome] + H2O2 [peroxisome] + NADH [peroxisome] + deoxy-fluvastatin-dinor [peroxisome]
   Genes: EHHADH

91. formation of deoxy-fluvastatin-dinor (No3)
   1.4172e-06 prot_P51659 [extracellular] + pmet_DEOXFVShc [peroxisome] => acetyl-CoA [peroxisome] + H+ [peroxisome] + H2O2 [peroxisome] + NADH [peroxisome] + deoxy-fluvastatin-dinor [peroxisome]
   Genes: HSD17B4

92. formation of deoxy-fluvastatin-dinor (No4)
   12.8601 prot_Q15067 [extracellular] + pmet_DEOXFVShc [peroxisome] => acetyl-CoA [peroxisome] + H+ [peroxisome] + H2O2 [peroxisome] + NADH [peroxisome] + deoxy-fluvastatin-dinor [peroxisome]
   Genes: ACOX1

93. uptake of ibuprofen-R into hepatocytes
   urate [cytosol] + ibuprofen-R [extracellular] => urate [extracellular] + ibuprofen-R [cytosol]

94. uptake of ibuprofen-R into hepatocytes (reversible)
   urate [extracellular] + ibuprofen-R [cytosol] => urate [cytosol] + ibuprofen-R [extracellular]

95. thioesterification of ibuprofen_R in hepatocytes (No1)
   ATP [cytosol] + CoA [cytosol] + ibuprofen-R [cytosol] + 0.0095785 prot_P33121 [extracellular] => AMP [cytosol] + PPi [cytosol] + ibuprofen-CoA-R form [cytosol]
   Genes: ACSL1

96. chiral conversion of R to S form of iburpofen in hepatocytes (No1)
   ibuprofen-CoA-R form [cytosol] + 4.5612e-06 prot_Q9UHK6 [extracellular] => ibuprofen-CoA-S form [cytosol]
   Genes: AMACR

97. hydrolysis of ibuprofen-CoA in hepatocytes (arm)
   H2O + ibuprofen-CoA-S form => pmet_IBUP_SACOT2  (cytosol)
   Genes: ACOT8 or ACOT2 or ACOT4

98. hydrolysis of ibuprofen-CoA in hepatocytes (No1)
   1.5964e-07 prot_O14734 [extracellular] + pmet_IBUP_SACOT2 [cytosol] => CoA [cytosol] + H+ [cytosol] + ibuprofen-S [cytosol]
   Genes: ACOT8

99. hydrolysis of ibuprofen-CoA in hepatocytes (No2)
   8.4175e-07 prot_P49753 [extracellular] + pmet_IBUP_SACOT2 [cytosol] => CoA [cytosol] + H+ [cytosol] + ibuprofen-S [cytosol]
   Genes: ACOT2

100. hydrolysis of ibuprofen-CoA in hepatocytes (No3)
   8.4175e-07 prot_Q8N9L9 [extracellular] + pmet_IBUP_SACOT2 [cytosol] => CoA [cytosol] + H+ [cytosol] + ibuprofen-S [cytosol]
   Genes: ACOT4

101. chiral conversion of R to S form of iburpofen in hepatocytes (reversible) (No1)
   ibuprofen-CoA-S form [cytosol] + 4.5612e-06 prot_Q9UHK6 [extracellular] => ibuprofen-CoA-R form [cytosol]
   Genes: AMACR

102. reconversion of open acid form to lactone form of lovastatin
   ATP + lovastatin-hydroxyacid form => AMP + PPi + lovastatin lactone form  (cytosol)

103. conversion of pro-durg lovastatin to active hydroxyacid form in hepatocytes (No1)
   H2O [cytosol] + lovastatin lactone form [cytosol] + 2.2011e-08 prot_Q15166 [extracellular] => H+ [cytosol] + lovastatin-hydroxyacid form [cytosol]
   Genes: PON3

104. efflux of acetaminophen-mercapturate-conjugate from enterocytes into portal blood
   ATP [cytosol] + H2O [cytosol] + acetaminophen-mercapturate-conjugate/N-acetyl-cysteine-acetaminophen [cytosol] => ADP [cytosol] + H+ [cytosol] + Pi [cytosol] + acetaminophen-mercapturate-conjugate/N-acetyl-cysteine-acetaminophen [extracellular]
   Genes: ABCC3

105. uptake of acetaminophen-mercapturate-conjugate by the hepatocytes
   ATP [cytosol] + H2O [cytosol] + acetaminophen-mercapturate-conjugate/N-acetyl-cysteine-acetaminophen [extracellular] => ADP [cytosol] + H+ [cytosol] + Pi [cytosol] + acetaminophen-mercapturate-conjugate/N-acetyl-cysteine-acetaminophen [cytosol]
   Genes: ABCC3

106. efflux of N-desmethyl-rosuvastatin into bile
   ATP [cytosol] + H2O [cytosol] + N-desmethyl-rosuvastatin [cytosol] => ADP [cytosol] + H+ [cytosol] + Pi [cytosol] + N-desmethyl-rosuvastatin [extracellular]
   Genes: ABCG2

107. efflux of pitavastatin by BCRP from the enterocytes into lumen
   ATP [cytosol] + H2O [cytosol] + pitavastatin [cytosol] => ADP [cytosol] + H+ [cytosol] + Pi [cytosol] + pitavastatin [extracellular]
   Genes: ABCG2

108. efflux of pitavastatin from enterocytes into portal blood (reversible)
   pitavastatin [extracellular] => pitavastatin [cytosol]

109. efflux of pitavastatin from enterocytes into portal blood
   pitavastatin [cytosol] => pitavastatin [extracellular]

110. exit of pravastatin-lactone into hepatic vein
   pitavastatin-lactone [cytosol] => pitavastatin-lactone [extracellular]

111. exit of pravastatin-lactone into hepatic vein (reversible)
   pitavastatin-lactone [extracellular] => pitavastatin-lactone [cytosol]

112. PTVSTLACitr (reversible)
   pitavastatin-lactone [cytosol] => pitavastatin-lactone [endoplasmic reticulum]

113. PTVSTLACitr
   pitavastatin-lactone [endoplasmic reticulum] => pitavastatin-lactone [cytosol]

114. hydrolysis of latone to free acid form of pitavastatin in hepatocytes (No1)
   2 H2O [endoplasmic reticulum] + pitavastatin-lactone [endoplasmic reticulum] + 2.2011e-08 prot_Q15166 [extracellular] => 2 H+ [endoplasmic reticulum] + pitavastatin [endoplasmic reticulum]
   Genes: PON3

115. oxidation of pitavastatin to pitavastatin-M3 in hepatocytes (No1)
   O2 [endoplasmic reticulum] + pitavastatin [endoplasmic reticulum] + 0.0022222 prot_P08684 [extracellular] => 2 H2O [endoplasmic reticulum] + pitavastatin-M3 [endoplasmic reticulum]
   Genes: CYP3A4

116. PTVSTM3itr (reversible)
   pitavastatin-M3 [endoplasmic reticulum] => pitavastatin-M3 [cytosol]

117. efflux of pitavastatin-M3 into bile
   ATP [cytosol] + H2O [cytosol] + pitavastatin-M3 [cytosol] => ADP [cytosol] + H+ [cytosol] + Pi [cytosol] + pitavastatin-M3 [extracellular]
   Genes: ABCG2

118. PTVSTM3itr
   pitavastatin-M3 [cytosol] => pitavastatin-M3 [endoplasmic reticulum]

119. pravastatin efflux into lumen for excretion into feces
   ATP [cytosol] + H2O [cytosol] + pravastatin [cytosol] => ADP [cytosol] + H+ [cytosol] + Pi [cytosol] + pravastatin [extracellular]
   Genes: ABCG2

120. uptake of pravastatin by enterocytes via proton coupled mechanism
   H+ [extracellular] + pravastatin [extracellular] => H+ [cytosol] + pravastatin [cytosol]

121. uptake of pravastatin by enterocytes via proton coupled mechanism (reversible)
   H+ [cytosol] + pravastatin [cytosol] => H+ [extracellular] + pravastatin [extracellular]

122. efflux of pravastatin glucuronide into bile
   ATP [cytosol] + H2O [cytosol] + pravastatin glucuronide [cytosol] => ADP [cytosol] + H+ [cytosol] + Pi [cytosol] + pravastatin glucuronide [extracellular]
   Genes: ABCG2

123. exit of pravastatin glucuronide into hepatic vein (reversible)
   pravastatin glucuronide [extracellular] => pravastatin glucuronide [cytosol]

124. exit of pravastatin glucuronide into hepatic vein
   pravastatin glucuronide [cytosol] => pravastatin glucuronide [extracellular]

125. efflux of rosuvastatin by BCRP from the enterocytes into lumen
   ATP [cytosol] + H2O [cytosol] + rosuvastatin [cytosol] => ADP [cytosol] + H+ [cytosol] + Pi [cytosol] + rosuvastatin [extracellular]
   Genes: ABCG2

126. exit of rosuvastatin into hepatic vein (reversible)
   rosuvastatin [extracellular] => rosuvastatin [cytosol]

127. exit of rosuvastatin into hepatic vein
   rosuvastatin [cytosol] => rosuvastatin [extracellular]

128. RSVitr
   rosuvastatin [cytosol] => rosuvastatin [endoplasmic reticulum]

129. glucuronidation of rosuvastatin in hepatocytes
   2 UDP-glucuronate + rosuvastatin => 2 UDP + rosuvastatin-glucuronide  (endoplasmic reticulum)

130. spontaneous conversion to rosuvastatin-5S-lactone in hepatocytes
   rosuvastatin-glucuronide => 2 glucuronate + rosuvastatin-5S-lactone  (endoplasmic reticulum)

131. RSVLACitr (reversible)
   rosuvastatin-5S-lactone [endoplasmic reticulum] => rosuvastatin-5S-lactone [cytosol]

132. efflux of rosuvastatin-5S-lactone into bile
   ATP [cytosol] + H2O [cytosol] + rosuvastatin-5S-lactone [cytosol] => ADP [cytosol] + H+ [cytosol] + Pi [cytosol] + rosuvastatin-5S-lactone [extracellular]
   Genes: ABCG2

133. RSVLACitr
   rosuvastatin-5S-lactone [cytosol] => rosuvastatin-5S-lactone [endoplasmic reticulum]

134. conversion of lactone to open acid form of rosuvastatin (No1)
   2 H2O [cytosol] + rosuvastatin-5S-lactone [cytosol] + 2.2011e-08 prot_Q15166 [extracellular] => 2 H+ [cytosol] + rosuvastatin [cytosol]
   Genes: PON3

135. RSVitr (reversible)
   rosuvastatin [endoplasmic reticulum] => rosuvastatin [cytosol]

136. demethylation of rosuvastatin in hepatocytes (No1)
   H+ [endoplasmic reticulum] + NADPH [endoplasmic reticulum] + O2 [endoplasmic reticulum] + 2 SAH [endoplasmic reticulum] + rosuvastatin [endoplasmic reticulum] + 1.177e-05 prot_P11712 [extracellular] => H2O2 [endoplasmic reticulum] + NADP+ [endoplasmic reticulum] + 2 SAM [endoplasmic reticulum] + N-desmethyl-rosuvastatin [endoplasmic reticulum]
   Genes: CYP2C9

137. NDERSVitr (reversible)
   N-desmethyl-rosuvastatin [endoplasmic reticulum] => N-desmethyl-rosuvastatin [cytosol]

138. NDERSVitr
   N-desmethyl-rosuvastatin [cytosol] => N-desmethyl-rosuvastatin [endoplasmic reticulum]

139. conversion of open acid form to lactone form of simvastatin
   ATP + simvastatin dihydroxy acid form => AMP + PPi + simvastatin lactone form  (cytosol)

140. conversion of simvastatin pro-drug to active form (No1)
   H2O [cytosol] + simvastatin lactone form [cytosol] + 2.2011e-08 prot_Q15166 [extracellular] => H+ [cytosol] + simvastatin dihydroxy acid form [cytosol]
   Genes: PON3

141. efflux of triol metabolite of pravastatin into bile
   ATP [cytosol] + H2O [cytosol] + triol metabolite of pravastatin [cytosol] => ADP [cytosol] + H+ [cytosol] + Pi [cytosol] + triol metabolite of pravastatin [extracellular]
   Genes: ABCG2

142. exit of triol metabolite of pravastatin into hepatic vein (reversible)
   triol metabolite of pravastatin [extracellular] => triol metabolite of pravastatin [cytosol]

143. exit of triol metabolite of pravastatin into hepatic vein
   triol metabolite of pravastatin [cytosol] => triol metabolite of pravastatin [extracellular]

144. beta-glucuronidase of cerivastatin-M1-glucuronide to M1 form (No1)
   H2O [endoplasmic reticulum] + cerivastatin-M1-glucuronide [endoplasmic reticulum] + 1.0064e-06 prot_P08236 [extracellular] => glucuronate [endoplasmic reticulum] + cerivastatin-M1 [endoplasmic reticulum]
   Genes: GUSB

145. glucuronidation of cerivastatin-M1 (No1)
   UDP-glucuronate [endoplasmic reticulum] + cerivastatin-M1 [endoplasmic reticulum] + 1.9399e-07 prot_P22309 [extracellular] => H+ [endoplasmic reticulum] + UDP [endoplasmic reticulum] + cerivastatin-M1-glucuronide [endoplasmic reticulum]
   Genes: UGT1A1

146. beta-glucuronidase of cerivastatin-M23-glucuronide to M23 form (No1)
   H2O [endoplasmic reticulum] + cerivastatin-M23-glucuronide [endoplasmic reticulum] + 1.0064e-06 prot_P08236 [extracellular] => glucuronate [endoplasmic reticulum] + cerivastatin-M23 [endoplasmic reticulum]
   Genes: GUSB

147. glucuronidation of cerivastatin-M23 (No1)
   UDP-glucuronate [endoplasmic reticulum] + cerivastatin-M23 [endoplasmic reticulum] + 1.9399e-07 prot_P22309 [extracellular] => H+ [endoplasmic reticulum] + UDP [endoplasmic reticulum] + cerivastatin-M23-glucuronide [endoplasmic reticulum]
   Genes: UGT1A1

148. beta-glucuronidation of simvastatin-acyl-glucuronide to simvastatin dihydroxy acid form (No1)
   H2O [endoplasmic reticulum] + simvastatin-acyl-glucuronide [endoplasmic reticulum] + 1.0064e-06 prot_P08236 [extracellular] => glucuronate [endoplasmic reticulum] + H+ [endoplasmic reticulum] + simvastatin dihydroxy acid form [endoplasmic reticulum]
   Genes: GUSB

149. glucuronidation of the open acid form of simvastatin (No1)
   UDP-glucuronate [endoplasmic reticulum] + simvastatin dihydroxy acid form [endoplasmic reticulum] + 1.9399e-07 prot_P22309 [extracellular] => UDP [endoplasmic reticulum] + simvastatin-acyl-glucuronide [endoplasmic reticulum]
   Genes: UGT1A1

Subsystem: Drug metabolism